Alcanivorax-pacificus (paromita98/RECONSTRUCTION-OF-GENOME-SCALE-METABOLIC-MODEL): L-proline degradation I
Organism: Isoalcanivorax pacificus
8 reactions and 2 genes.

1. L-Glutamate 5-semialdehyde:NAD+ oxidoreductase (rxn00183_c0), EC 1.2.1.88, 1.5.1.12
   H2O + NAD + L-Glutamate5-semialdehyde => 2 H+ + NADH + L-Glutamate  (cytosol)
   Genes: NZ_CP004387_1_1605592_1607118 or NZ_CP004387_1_773321_771885

2. L-glutamate 5-semialdehyde dehydratase (spontaneous) (rxn02374_c0)
   L-Glutamate5-semialdehyde => H2O + H+ + 1-Pyrroline-5-carboxylate  (cytosol)

3. (S)-1-pyrroline-5-carboxylate:NAD+ oxidoreductase (rxn00503_c0), EC 1.2.1.88, 1.5.1.12
   2 H2O + NAD + 1-Pyrroline-5-carboxylate => H+ + NADH + L-Glutamate  (cytosol)
   Genes: NZ_CP004387_1_1605592_1607118 or NZ_CP004387_1_773321_771885

4. (S)-1-pyrroline-5-carboxylate:NADP+ oxidoreductase (rxn00504_c0), EC 1.2.1.88, 1.5.1.12
   2 H2O + NADP + 1-Pyrroline-5-carboxylate => H+ + L-Glutamate + NADPH  (cytosol)
   Genes: NZ_CP004387_1_1605592_1607118 or NZ_CP004387_1_773321_771885

5. L-1-Pyrroline-3-hydroxy-5-carboxylate:NAD+ oxidoreductase (rxn03071_c0), EC 1.2.1.88, 1.5.1.12
   2 H2O + NAD + 3-Hydroxy-L-1-pyrroline-5-carboxylate <=> H+ + NADH + 4-Hydroxy-L-glutamate  (cytosol)
   Genes: NZ_CP004387_1_1605592_1607118 or NZ_CP004387_1_773321_771885

6. L-1-Pyrroline-3-hydroxy-5-carboxylate:NADP+ oxidoreductase (rxn03072_c0), EC 1.2.1.88, 1.5.1.12
   2 H2O + NADP + 3-Hydroxy-L-1-pyrroline-5-carboxylate <=> H+ + NADPH + 4-Hydroxy-L-glutamate  (cytosol)
   Genes: NZ_CP004387_1_1605592_1607118 or NZ_CP004387_1_773321_771885

7. L-erythro-4-Hydroxyglutamate:NAD+ oxidoreductase (rxn03424_c0), EC 1.2.1.88, 1.5.1.12
   2 H+ + NADH + 4-Hydroxy-L-glutamate <=> H2O + NAD + L-4-Hydroxyglutamatesemialdehyde  (cytosol)
   Genes: NZ_CP004387_1_1605592_1607118 or NZ_CP004387_1_773321_771885

8. proline oxidase (rxn13741_c0), EC 1.5.1.2
   L-Proline + Ubiquinone-8 => H+ + 1-Pyrroline-5-carboxylate + Ubiquinol-8  (cytosol)